Folate biosynthesis in Pseudothermotoga hypogea DSM 11164 = NBRC 106472
Subsystem of KBase model GCF_000816145.1, a genome-scale metabolic model of Pseudothermotoga hypogea DSM 11164 = NBRC 106472. It holds 13 reactions and 7 genes.
The model file names no subsystems; reactions are grouped by the subsystem or pathway that their identifiers have in BiGG, VMH, KEGG or MetaCyc, so a group may be only a fragment of its pathway.

1. 5,6,7,8-tetrahydrobiopterin:NAD+ oxidoreductase (rxn01313_c0), EC 1.5.1.34, 1.6.99.7
   NADH + H+ + Dihydrobiopterin <=> NAD + Tetrahydrobiopterin  (cytosol)
   Genes: AJ81_RS02800

2. 5,6,7,8-tetrahydrobiopterin:NADP+ oxidoreductase (rxn01314_c0), EC 1.5.1.34
   NADPH + H+ + Dihydrobiopterin <=> NADP + Tetrahydrobiopterin  (cytosol)
   Genes: AJ81_RS02800

3. GTP 8,9-hydrolase (rxn00302_c0), EC 3.5.4.16
   H2O + GTP => Formamidopyrimidine nucleoside triphosphate  (cytosol)
   Genes: AJ81_RS01390

4. formamidopyrimidine nucleoside triphosphate amidohydrolase (rxn03419_c0), EC 3.5.4.16
   H2O + Formamidopyrimidine nucleoside triphosphate <=> Formate + H+ + 2,5-Diaminopyrimidine nucleoside triphosphate  (cytosol)
   Genes: AJ81_RS01390

5. 2,5-Diaminopyrimidine nucleoside triphosphate mutase (rxn03421_c0), EC 3.5.4.16
   2,5-Diaminopyrimidine nucleoside triphosphate <=> 2,5-Diamino-6-(5'-triphosphoryl-3',4'-trihydroxy-2'-oxopentyl)- amino-4-oxopyrimidine  (cytosol)
   Genes: AJ81_RS01390

6. 2-Amino-4-hydroxy-6-(erythro-1,2,3-trihydroxypropyl) dihydropteridine triphosphate hydrolase (rxn03174_c0), EC 3.5.4.16
   2,5-Diamino-6-(5'-triphosphoryl-3',4'-trihydroxy-2'-oxopentyl)- amino-4-oxopyrimidine => H2O + 7,8-Dihydroneopterin 3'-triphosphate  (cytosol)
   Genes: AJ81_RS01390

7. 2-Amino-4-hydroxy-6-(erythro-1,2,3-trihydroxypropyl) dihydropteridine triphosphate phosphohydrolase (alkaline optimum) (rxn03167_c0), EC 3.1.3.1
   3 H2O + 7,8-Dihydroneopterin 3'-triphosphate => 3 Phosphate + 3 H+ + Dihydroneopterin  (cytosol)
   Genes: AJ81_RS04370 and AJ81_RS09680

8. 2-amino-4-hydroxy-6-(D-erythro-1,2,3-trihydroxypropyl)-7,8-dihydropteridine glycolaldehyde-lyase (rxn02504_c0), EC 4.1.2.25
   Dihydroneopterin => Glycolaldehyde + 6-hydroxymethyl dihydropterin  (cytosol)

9. ATP:2-amino-4-hydroxy-6-hydroxymethyl-7,8-dihydropteridine 6'-pyrophosphotransferase (rxn02503_c0), EC 2.7.6.3
   ATP + 6-hydroxymethyl dihydropterin <=> AMP + H+ + 2-Amino-4-hydroxy-6-hydroxymethyl-7-8-dihydropteridinediphosphate  (cytosol)
   Genes: AJ81_RS06915

10. 2-amino-4-hydroxy-6-hydroxymethyl-7,8-dihydropteridine-diphosphate:4-aminobenzoate 2-amino-4-hydroxydihydropteridine-6-methenyltransferase (rxn02201_c0), EC 2.5.1.15
   ABEE + 2-Amino-4-hydroxy-6-hydroxymethyl-7-8-dihydropteridinediphosphate => PPi + H+ + Dihydropteroate  (cytosol)
   Genes: AJ81_RS03745

11. 2-amino-4-hydroxy-6-hydroxymethyl-7,8-dihydropteridine:4-aminobenzoate 2-amino-4-hydroxydihydropteridine-6-methenyltransferase (rxn02200_c0), EC 2.5.1.15
   ABEE + 6-hydroxymethyl dihydropterin <=> H2O + Dihydropteroate  (cytosol)
   Genes: AJ81_RS03745

12. 7,8-dihydropteroate:L-glutamate ligase (ADP-forming) (rxn01603_c0), EC 6.3.2.12, 6.3.2.17
   ATP + L-Glutamate + Dihydropteroate => ADP + Phosphate + H+ + Dihydrofolate  (cytosol)
   Genes: AJ81_RS03420

13. Tetrahydrofolate:L-glutamate gamma-ligase (ADP-forming) (rxn00689_c0), EC 6.3.2.17
   ATP + L-Glutamate + Tetrahydrofolate => ADP + Phosphate + H+ + THF-L-glutamate  (cytosol)
   Genes: AJ81_RS03420

Genes: AJ81_RS03745, AJ81_RS01390, AJ81_RS06915, AJ81_RS04370, AJ81_RS09680, AJ81_RS02800, AJ81_RS03420